Fatty acid synthesis in Faecalibacterium prausnitzii L2 6
Subsystem of AGORA2 Faecalibacterium prausnitzii L2 6, a genome-scale metabolic model of Faecalibacterium prausnitzii L2 6, version 2.01. It holds 92 reactions and 10 genes.

1. 3-oxoacyl-[acyl-carrier-protein] synthase (n-C10:0), EC 2.3.1.41
   proton + Malonyl-[acyl-carrier protein] + Octanoyl-ACP (n-C8:0ACP) -> 3-Oxodecanoyl-[acyl-carrier protein] + acyl carrier protein + Carbon dioxide  (cytosol)
   Genes: 718252.3.peg.263 and 718252.3.peg.268

2. 3-oxoacyl-[acyl-carrier-protein] reductase (n-C10:0), EC 1.1.1.100
   3-Oxodecanoyl-[acyl-carrier protein] + proton + Nicotinamide adenine dinucleotide phosphate - reduced <-> (R)-3-Hydroxydecanoyl-[acyl-carrier protein] + Nicotinamide adenine dinucleotide phosphate  (cytosol)
   Genes: 718252.3.peg.205 or 718252.3.peg.264 or 718252.3.peg.533

3. 3-hydroxyacyl-[acyl-carrier-protein] dehydratase (n-C10:0), EC 4.2.1.59
   (R)-3-Hydroxydecanoyl-[acyl-carrier protein] -> Water + trans-Dec-2-enoyl-[acyl-carrier protein]  (cytosol)
   Genes: 718252.3.peg.262

4. 10-methyl-undecanoyl-ACPmalonyl-[acyl-carrier-protein] C-acyltransferase (decarboxylating), EC 2.3.1.41
   10-methyl-undecanoyl-ACP + proton + Malonyl-[acyl-carrier protein] -> 12-methyl-3-oxo-tridecanoyl-ACP + acyl carrier protein + Carbon dioxide  (cytosol)
   Genes: 718252.3.peg.263 and 718252.3.peg.268

5. 12-methyl-3-oxo-tridecanoyl-ACPNADP+ oxidoreductase, EC 1.1.1.100
   12-methyl-3-oxo-tridecanoyl-ACP + proton + Nicotinamide adenine dinucleotide phosphate - reduced <-> 12-methyl-3-hydroxy-tridecanoyl-ACP + Nicotinamide adenine dinucleotide phosphate  (cytosol)
   Genes: 718252.3.peg.205 or 718252.3.peg.264 or 718252.3.peg.533

6. 12-methyl-3-hydroxy-tridecanoyl-ACP hydro-lyase, EC 4.2.1.59
   12-methyl-3-hydroxy-tridecanoyl-ACP -> 12-methyl-trans-tridec-2-enoyl-ACP + Water  (cytosol)
   Genes: 718252.3.peg.262

7. 10-methyl-dodecanoyl-ACPmalonyl-[acyl-carrier-protein] C-acyltransferase (decarboxylating), EC 2.3.1.41
   10-methyl-dodecanoyl-ACP + proton + Malonyl-[acyl-carrier protein] -> 12-methyl-3-oxo-tetra-decanoyl-ACP + acyl carrier protein + Carbon dioxide  (cytosol)
   Genes: 718252.3.peg.263 and 718252.3.peg.268

8. 12-methyl-3-oxo-tetra-decanoyl-ACPNADP+ oxidoreductase, EC 1.1.1.100
   12-methyl-3-oxo-tetra-decanoyl-ACP + proton + Nicotinamide adenine dinucleotide phosphate - reduced <-> 12-methyl-3-hydroxy-tetra-decanoyl-ACP + Nicotinamide adenine dinucleotide phosphate  (cytosol)
   Genes: 718252.3.peg.205 or 718252.3.peg.264 or 718252.3.peg.533

9. 12-methyl-3-hydroxy-tetra-decanoyl-ACP hydro-lyase, EC 4.2.1.59
   12-methyl-3-hydroxy-tetra-decanoyl-ACP -> 12-methyl-trans-tetra-dec-2-enoyl-ACP + Water  (cytosol)
   Genes: 718252.3.peg.262

10. 11-methyl-dodecanoyl-ACPmalonyl-[acyl-carrier-protein] C-acyltransferase (decarboxylating), EC 2.3.1.41
   11-methyl-dodecanoyl-ACP + proton + Malonyl-[acyl-carrier protein] -> 13-methyl-3-oxo-tetra-decanoyl-ACP + acyl carrier protein + Carbon dioxide  (cytosol)
   Genes: 718252.3.peg.263 and 718252.3.peg.268

11. 13-methyl-3-oxo-tetra-decanoyl-ACPNADP+ oxidoreductase, EC 1.1.1.100
   13-methyl-3-oxo-tetra-decanoyl-ACP + proton + Nicotinamide adenine dinucleotide phosphate - reduced <-> 13-methyl-3-hydroxy-tetra-decanoyl-ACP + Nicotinamide adenine dinucleotide phosphate  (cytosol)
   Genes: 718252.3.peg.205 or 718252.3.peg.264 or 718252.3.peg.533

12. 13-methyl-3-hydroxy-tetra-decanoyl-ACP hydro-lyase, EC 4.2.1.59
   13-methyl-3-hydroxy-tetra-decanoyl-ACP -> 13-methyl-trans-tetra-dec-2-enoyl-ACP + Water  (cytosol)
   Genes: 718252.3.peg.262

13. 3-oxoacyl-[acyl-carrier-protein] synthase (n-C12:0), EC 2.3.1.41
   Decanoyl-ACP (n-C10:0ACP) + proton + Malonyl-[acyl-carrier protein] -> 3-Oxododecanoyl-[acyl-carrier protein] + acyl carrier protein + Carbon dioxide  (cytosol)
   Genes: 718252.3.peg.263 and 718252.3.peg.268

14. 3-oxoacyl-[acyl-carrier-protein] reductase (n-C12:0), EC 1.1.1.100
   3-Oxododecanoyl-[acyl-carrier protein] + proton + Nicotinamide adenine dinucleotide phosphate - reduced <-> (R)-3-Hydroxydodecanoyl-[acyl-carrier protein] + Nicotinamide adenine dinucleotide phosphate  (cytosol)
   Genes: 718252.3.peg.205 or 718252.3.peg.264 or 718252.3.peg.533

15. 3-hydroxyacyl-[acyl-carrier-protein] dehydratase (n-C12:0), EC 4.2.1.59
   (R)-3-Hydroxydodecanoyl-[acyl-carrier protein] -> Water + trans-Dodec-2-enoyl-[acyl-carrier protein]  (cytosol)
   Genes: 718252.3.peg.262

16. 12-methyl-tridecanoyl-ACPmalonyl-[acyl-carrier-protein] C-acyltransferase (decarboxylating), EC 2.3.1.41
   12-methyl-tridecanoyl-ACP + proton + Malonyl-[acyl-carrier protein] -> 14-methyl-3-oxo-pentadecanoyl-ACP + acyl carrier protein + Carbon dioxide  (cytosol)
   Genes: 718252.3.peg.263 and 718252.3.peg.268

17. 14-methyl-3-oxo-pentadecanoyl-ACPNADP+ oxidoreductase, EC 1.1.1.100
   14-methyl-3-oxo-pentadecanoyl-ACP + proton + Nicotinamide adenine dinucleotide phosphate - reduced <-> 14-methyl-3-hydroxy-pentadecanoyl-ACP + Nicotinamide adenine dinucleotide phosphate  (cytosol)
   Genes: 718252.3.peg.205 or 718252.3.peg.264 or 718252.3.peg.533

18. 14-methyl-3-hydroxy-pentadecanoyl-ACP hydro-lyase, EC 4.2.1.59
   14-methyl-3-hydroxy-pentadecanoyl-ACP -> 14-methyl-trans-pentadec-2-enoyl-ACP + Water  (cytosol)
   Genes: 718252.3.peg.262

19. 12-methyl-tetra-decanoyl-ACPmalonyl-[acyl-carrier-protein] C-acyltransferase (decarboxylating), EC 2.3.1.41
   12-methyl-tetra-decanoyl-ACP + proton + Malonyl-[acyl-carrier protein] -> 14-methyl-3-oxo-hexa-decanoyl-ACP + acyl carrier protein + Carbon dioxide  (cytosol)
   Genes: 718252.3.peg.263 and 718252.3.peg.268

20. 14-methyl-3-oxo-hexa-decanoyl-ACPNADP+ oxidoreductase, EC 1.1.1.100
   14-methyl-3-oxo-hexa-decanoyl-ACP + proton + Nicotinamide adenine dinucleotide phosphate - reduced <-> 14-methyl-3-hydroxy-hexa-decanoyl-ACP + Nicotinamide adenine dinucleotide phosphate  (cytosol)
   Genes: 718252.3.peg.205 or 718252.3.peg.264 or 718252.3.peg.533

21. 14-methyl-3-hydroxy-hexa-decanoyl-ACP hydro-lyase, EC 4.2.1.59
   14-methyl-3-hydroxy-hexa-decanoyl-ACP -> 14-methyl-trans-hexa-dec-2-enoyl-ACP + Water  (cytosol)
   Genes: 718252.3.peg.262

22. 13-methyl-tetra-decanoyl-ACPmalonyl-[acyl-carrier-protein] C-acyltransferase (decarboxylating), EC 2.3.1.41
   13-methyl-tetra-decanoyl-ACP + proton + Malonyl-[acyl-carrier protein] -> 15-methyl-3-oxo-hexa-decanoyl-ACP + acyl carrier protein + Carbon dioxide  (cytosol)
   Genes: 718252.3.peg.263 and 718252.3.peg.268

23. 15-methyl-3-oxo-hexa-decanoyl-ACPNADP+ oxidoreductase, EC 1.1.1.100
   15-methyl-3-oxo-hexa-decanoyl-ACP + proton + Nicotinamide adenine dinucleotide phosphate - reduced <-> 15-methyl-3-hydroxy-hexa-decanoyl-ACP + Nicotinamide adenine dinucleotide phosphate  (cytosol)
   Genes: 718252.3.peg.205 or 718252.3.peg.264 or 718252.3.peg.533

24. 15-methyl-3-hydroxy-hexa-decanoyl-ACP hydro-lyase, EC 4.2.1.59
   15-methyl-3-hydroxy-hexa-decanoyl-ACP -> 15-methyl-trans-hexa-dec-2-enoyl-ACP + Water  (cytosol)
   Genes: 718252.3.peg.262

25. 3-oxoacyl-[acyl-carrier-protein] synthase (n-C14:0), EC 2.3.1.41
   Dodecanoyl-ACP (n-C12:0ACP) + proton + Malonyl-[acyl-carrier protein] -> 3-Oxotetradecanoyl-[acyl-carrier protein] + acyl carrier protein + Carbon dioxide  (cytosol)
   Genes: 718252.3.peg.263 and 718252.3.peg.268

26. 3-oxoacyl-[acyl-carrier-protein] reductase (n-C14:0), EC 1.1.1.100
   3-Oxotetradecanoyl-[acyl-carrier protein] + proton + Nicotinamide adenine dinucleotide phosphate - reduced <-> (R)-3-Hydroxytetradecanoyl-[acyl-carrier protein] + Nicotinamide adenine dinucleotide phosphate  (cytosol)
   Genes: 718252.3.peg.205 or 718252.3.peg.264 or 718252.3.peg.533

27. 3-hydroxyacyl-[acyl-carrier-protein] dehydratase (n-C14:0), EC 4.2.1.59
   (R)-3-Hydroxytetradecanoyl-[acyl-carrier protein] -> Water + trans-Tetradec-2-enoyl-[acyl-carrier protein]  (cytosol)
   Genes: 718252.3.peg.262

28. 3-oxoacyl-[acyl-carrier-protein] synthase (n-C16:0), EC 2.3.1.41
   proton + Malonyl-[acyl-carrier protein] + Myristoyl-ACP (n-C14:0ACP) -> 3-Oxohexadecanoyl-[acyl-carrier protein] + acyl carrier protein + Carbon dioxide  (cytosol)
   Genes: 718252.3.peg.263 and 718252.3.peg.268

29. 3-oxoacyl-[acyl-carrier-protein] reductase (n-C16:0), EC 1.1.1.100
   3-Oxohexadecanoyl-[acyl-carrier protein] + proton + Nicotinamide adenine dinucleotide phosphate - reduced <-> R-3-hydroxypalmitoyl-[acyl-carrier protein] + Nicotinamide adenine dinucleotide phosphate  (cytosol)
   Genes: 718252.3.peg.205 or 718252.3.peg.264 or 718252.3.peg.533

30. 3-hydroxyacyl-[acyl-carrier-protein] dehydratase (n-C16:0), EC 4.2.1.59
   R-3-hydroxypalmitoyl-[acyl-carrier protein] -> Water + trans-Hexadec-2-enoyl-[acyl-carrier protein]  (cytosol)
   Genes: 718252.3.peg.262

31. 3-oxoacyl-[acyl-carrier-protein] synthase (n-C18:0), EC 2.3.1.41
   proton + Malonyl-[acyl-carrier protein] + Palmitoyl-ACP (n-C16:0ACP) -> 3-Oxooctadecanoyl-[acyl-carrier protein] + acyl carrier protein + Carbon dioxide  (cytosol)
   Genes: 718252.3.peg.263 and 718252.3.peg.268

32. 3-oxoacyl-[acyl-carrier-protein] reductase (n-C18:0), EC 1.1.1.100
   3-Oxooctadecanoyl-[acyl-carrier protein] + proton + Nicotinamide adenine dinucleotide phosphate - reduced <-> (R)-3-Hydroxyoctadecanoyl-[acyl-carrier protein] + Nicotinamide adenine dinucleotide phosphate  (cytosol)
   Genes: 718252.3.peg.205 or 718252.3.peg.264 or 718252.3.peg.533

33. 3-hydroxyacyl-[acyl-carrier-protein] dehydratase (n-C18:0), EC 4.2.1.59
   (R)-3-Hydroxyoctadecanoyl-[acyl-carrier protein] -> Water + trans-octadec-2-enoyl-[acyl-carrier protein]  (cytosol)
   Genes: 718252.3.peg.262

34. 2-methylpropionyl-ACPmalonyl-[acyl-carrier-protein] C-acyltransferase (decarboxylating), EC 2.3.1.41
   2-methylpropionyl-ACP,isobutyryl-ACP + proton + Malonyl-[acyl-carrier protein] -> 4-methyl-3-oxo-pentanoyl-ACP + acyl carrier protein + Carbon dioxide  (cytosol)
   Genes: 718252.3.peg.263 and 718252.3.peg.268

35. 4-methyl-3-oxo-pentanoyl-ACPNADP+ oxidoreductase, EC 1.1.1.100
   4-methyl-3-oxo-pentanoyl-ACP + proton + Nicotinamide adenine dinucleotide phosphate - reduced <-> 4-methyl-3-hydroxy-pentanoyl-ACP + Nicotinamide adenine dinucleotide phosphate  (cytosol)
   Genes: 718252.3.peg.205 or 718252.3.peg.264 or 718252.3.peg.533

36. 4-methyl-3-hydroxy-pentanoyl-ACP hydro-lyase, EC 4.2.1.59
   4-methyl-3-hydroxy-pentanoyl-ACP -> 4-methyl-trans-pent-2-enoyl-ACP + Water  (cytosol)
   Genes: 718252.3.peg.262

37. 3-methylbutanoyl-ACPmalonyl-[acyl-carrier-protein] C-acyltransferase (decarboxylating), EC 2.3.1.41
   3-methylbutanoyl-ACP,isovaleryl-ACP + proton + Malonyl-[acyl-carrier protein] -> 5-methyl-3-oxo-hexanoyl-ACP + acyl carrier protein + Carbon dioxide  (cytosol)
   Genes: 718252.3.peg.263 and 718252.3.peg.268

38. 5-methyl-3-oxo-hexanoyl-ACPNADP+ oxidoreductase, EC 1.1.1.100
   5-methyl-3-oxo-hexanoyl-ACP + proton + Nicotinamide adenine dinucleotide phosphate - reduced <-> 5-methyl-3-hydroxy-hexanoyl-ACP + Nicotinamide adenine dinucleotide phosphate  (cytosol)
   Genes: 718252.3.peg.205 or 718252.3.peg.264 or 718252.3.peg.533

39. 5-methyl-3-hydroxy-hexanoyl-ACP hydro-lyase, EC 4.2.1.59
   5-methyl-3-hydroxy-hexanoyl-ACP -> 5-methyl-trans-hex-2-enoyl-ACP + Water  (cytosol)
   Genes: 718252.3.peg.262

40. 4-methyl-3-oxo-hexanoyl-ACPmalonyl-[acyl-carrier-protein] C-acyltransferase (decarboxylating), EC 2.3.1.41
   2-methylbutanoyl-ACP,2-methylbutyryl-ACP + proton + Malonyl-[acyl-carrier protein] -> 4-methyl-3-oxo-hexanoyl-ACP + acyl carrier protein + Carbon dioxide  (cytosol)
   Genes: 718252.3.peg.263 and 718252.3.peg.268

41. 4-methyl-3-oxo-hexanoyl-ACPNADP+ oxidoreductase, EC 1.1.1.100
   4-methyl-3-oxo-hexanoyl-ACP + proton + Nicotinamide adenine dinucleotide phosphate - reduced <-> 4-methyl-3-hydroxy-hexanoyl-ACP + Nicotinamide adenine dinucleotide phosphate  (cytosol)
   Genes: 718252.3.peg.205 or 718252.3.peg.264 or 718252.3.peg.533

42. 4-methyl-3-hydroxy-hexanoyl-ACP hydro-lyase, EC 4.2.1.59
   4-methyl-3-hydroxy-hexanoyl-ACP -> 4-methyl-trans-hex-2-enoyl-ACP + Water  (cytosol)
   Genes: 718252.3.peg.262

43. 4-methyl-pentanoyl-ACPmalonyl-[acyl-carrier-protein] C-acyltransferase (decarboxylating), EC 2.3.1.41
   4-methyl-pentanoyl-ACP + proton + Malonyl-[acyl-carrier protein] -> 6-methyl-3-oxo-heptanoyl-ACP + acyl carrier protein + Carbon dioxide  (cytosol)
   Genes: 718252.3.peg.263 and 718252.3.peg.268

44. 6-methyl-3-oxo-heptanoyl-ACPNADP+ oxidoreductase, EC 1.1.1.100
   6-methyl-3-oxo-heptanoyl-ACP + proton + Nicotinamide adenine dinucleotide phosphate - reduced <-> 6-methyl-3-hydroxy-heptanoyl-ACP + Nicotinamide adenine dinucleotide phosphate  (cytosol)
   Genes: 718252.3.peg.205 or 718252.3.peg.264 or 718252.3.peg.533

45. 6-methyl-3-hydroxy-heptanoyl-ACP hydro-lyase, EC 4.2.1.59
   6-methyl-3-hydroxy-heptanoyl-ACP -> 6-methyl-trans-hept-2-enoyl-ACP + Water  (cytosol)
   Genes: 718252.3.peg.262

46. 4-methyl-hexanoyl-ACPmalonyl-[acyl-carrier-protein] C-acyltransferase (decarboxylating), EC 2.3.1.41
   4-methyl-hexanoyl-ACP + proton + Malonyl-[acyl-carrier protein] -> 6-methyl-3-oxo-octanoyl-ACP + acyl carrier protein + Carbon dioxide  (cytosol)
   Genes: 718252.3.peg.263 and 718252.3.peg.268

47. 6-methyl-3-oxo-octanoyl-ACPNADP+ oxidoreductase, EC 1.1.1.100
   6-methyl-3-oxo-octanoyl-ACP + proton + Nicotinamide adenine dinucleotide phosphate - reduced <-> 6-methyl-3-hydroxy-octanoyl-ACP + Nicotinamide adenine dinucleotide phosphate  (cytosol)
   Genes: 718252.3.peg.205 or 718252.3.peg.264 or 718252.3.peg.533

48. 6-methyl-3-hydroxy-octanoyl-ACP hydro-lyase, EC 4.2.1.59
   6-methyl-3-hydroxy-octanoyl-ACP -> 6-methyl-trans-oct-2-enoyl-ACP + Water  (cytosol)
   Genes: 718252.3.peg.262

49. 5-methyl-hexanoyl-ACPmalonyl-[acyl-carrier-protein] C-acyltransferase (decarboxylating), EC 2.3.1.41
   5-methyl-hexanoyl-ACP + proton + Malonyl-[acyl-carrier protein] -> 7-methyl-3-oxo-octanoyl-ACP + acyl carrier protein + Carbon dioxide  (cytosol)
   Genes: 718252.3.peg.263 and 718252.3.peg.268

50. 7-methyl-3-oxo-octanoyl-ACPNADP+ oxidoreductase, EC 1.1.1.100
   7-methyl-3-oxo-octanoyl-ACP + proton + Nicotinamide adenine dinucleotide phosphate - reduced <-> 7-methyl-3-hydroxy-octanoyl-ACP + Nicotinamide adenine dinucleotide phosphate  (cytosol)
   Genes: 718252.3.peg.205 or 718252.3.peg.264 or 718252.3.peg.533

51. 7-methyl-3-hydroxy-octanoyl-ACP hydro-lyase, EC 4.2.1.59
   7-methyl-3-hydroxy-octanoyl-ACP -> 7-methyl-trans-oct-2-enoyl-ACP + Water  (cytosol)
   Genes: 718252.3.peg.262

52. 3-oxoacyl-[acyl-carrier-protein] synthase (n-C6:0), EC 2.3.1.41
   Butyryl-ACP (n-C4:0ACP) + proton + Malonyl-[acyl-carrier protein] -> 3-Oxohexanoyl-[acyl-carrier protein] + acyl carrier protein + Carbon dioxide  (cytosol)
   Genes: 718252.3.peg.263 and 718252.3.peg.268

53. 3-oxoacyl-[acyl-carrier-protein] reductase (n-C6:0), EC 1.1.1.100
   3-Oxohexanoyl-[acyl-carrier protein] + proton + Nicotinamide adenine dinucleotide phosphate - reduced <-> (R)-3-Hydroxyhexanoyl-[acyl-carrier protein] + Nicotinamide adenine dinucleotide phosphate  (cytosol)
   Genes: 718252.3.peg.205 or 718252.3.peg.264 or 718252.3.peg.533

54. 3-hydroxyacyl-[acyl-carrier-protein] dehydratase (n-C6:0), EC 4.2.1.59
   (R)-3-Hydroxyhexanoyl-[acyl-carrier protein] -> Water + trans-Hex-2-enoyl-[acyl-carrier protein]  (cytosol)
   Genes: 718252.3.peg.262

55. 6-methyl-heptanoyl-ACPmalonyl-[acyl-carrier-protein] C-acyltransferase (decarboxylating), EC 2.3.1.41
   6-methyl-heptanoyl-ACP + proton + Malonyl-[acyl-carrier protein] -> 8-methyl-3-oxo-nonanoyl-ACP + acyl carrier protein + Carbon dioxide  (cytosol)
   Genes: 718252.3.peg.263 and 718252.3.peg.268

56. 8-methyl-3-oxo-nonanoyl-ACPNADP+ oxidoreductase, EC 1.1.1.100
   8-methyl-3-oxo-nonanoyl-ACP + proton + Nicotinamide adenine dinucleotide phosphate - reduced <-> 8-methyl-3-hydroxy-nonanoyl-ACP + Nicotinamide adenine dinucleotide phosphate  (cytosol)
   Genes: 718252.3.peg.205 or 718252.3.peg.264 or 718252.3.peg.533

57. 8-methyl-3-hydroxy-nonanoyl-ACP hydro-lyase, EC 4.2.1.59
   8-methyl-3-hydroxy-nonanoyl-ACP -> 8-methyl-trans-non-2-enoyl-ACP + Water  (cytosol)
   Genes: 718252.3.peg.262

58. 6-methyl-octanoyl-ACPmalonyl-[acyl-carrier-protein] C-acyltransferase (decarboxylating), EC 2.3.1.41
   6-methyl-octanoyl-ACP + proton + Malonyl-[acyl-carrier protein] -> 8-methyl-3-oxo-decanoyl-ACP + acyl carrier protein + Carbon dioxide  (cytosol)
   Genes: 718252.3.peg.263 and 718252.3.peg.268

59. 8-methyl-3-oxo-decanoyl-ACPNADP+ oxidoreductase, EC 1.1.1.100
   8-methyl-3-oxo-decanoyl-ACP + proton + Nicotinamide adenine dinucleotide phosphate - reduced <-> 8-methyl-3-hydroxy-decanoyl-ACP + Nicotinamide adenine dinucleotide phosphate  (cytosol)
   Genes: 718252.3.peg.205 or 718252.3.peg.264 or 718252.3.peg.533

60. 8-methyl-3-hydroxy-decanoyl-ACP hydro-lyase, EC 4.2.1.59
   8-methyl-3-hydroxy-decanoyl-ACP -> 8-methyl-trans-dec-2-enoyl-ACP + Water  (cytosol)
   Genes: 718252.3.peg.262

61. 7-methyl-octanoyl-ACPmalonyl-[acyl-carrier-protein] C-acyltransferase (decarboxylating), EC 2.3.1.41
   7-methyl-octanoyl-ACP + proton + Malonyl-[acyl-carrier protein] -> 9-methyl-3-oxo-decanoyl-ACP + acyl carrier protein + Carbon dioxide  (cytosol)
   Genes: 718252.3.peg.263 and 718252.3.peg.268

62. 9-methyl-3-oxo-decanoyl-ACPNADP+ oxidoreductase, EC 1.1.1.100
   9-methyl-3-oxo-decanoyl-ACP + proton + Nicotinamide adenine dinucleotide phosphate - reduced <-> 9-methyl-3-hydroxy-decanoyl-ACP + Nicotinamide adenine dinucleotide phosphate  (cytosol)
   Genes: 718252.3.peg.205 or 718252.3.peg.264 or 718252.3.peg.533

63. 9-methyl-3-hydroxy-decanoyl-ACP hydro-lyase, EC 4.2.1.59
   9-methyl-3-hydroxy-decanoyl-ACP -> 9-methyl-trans-dec-2-enoyl-ACP + Water  (cytosol)
   Genes: 718252.3.peg.262

64. 3-oxoacyl-[acyl-carrier-protein] synthase (n-C8:0), EC 2.3.1.41
   proton + Hexanoyl-ACP (n-C6:0ACP) + Malonyl-[acyl-carrier protein] -> 3-Oxooctanoyl-[acyl-carrier protein] + acyl carrier protein + Carbon dioxide  (cytosol)
   Genes: 718252.3.peg.263 and 718252.3.peg.268

65. 3-oxoacyl-[acyl-carrier-protein] reductase (n-C8:0), EC 1.1.1.100
   3-Oxooctanoyl-[acyl-carrier protein] + proton + Nicotinamide adenine dinucleotide phosphate - reduced <-> (R)-3-Hydroxyoctanoyl-[acyl-carrier protein] + Nicotinamide adenine dinucleotide phosphate  (cytosol)
   Genes: 718252.3.peg.205 or 718252.3.peg.264 or 718252.3.peg.533

66. 3-hydroxyacyl-[acyl-carrier-protein] dehydratase (n-C8:0), EC 4.2.1.59
   (R)-3-Hydroxyoctanoyl-[acyl-carrier protein] -> Water + trans-Oct-2-enoyl-[acyl-carrier protein]  (cytosol)
   Genes: 718252.3.peg.262

67. 8-methyl-decanoyl-ACPmalonyl-[acyl-carrier-protein] C-acyltransferase (decarboxylating), EC 2.3.1.41
   8-methyl-decanoyl-ACP + proton + Malonyl-[acyl-carrier protein] -> 10-methyl-3-oxo-dodecanoyl-ACP + acyl carrier protein + Carbon dioxide  (cytosol)
   Genes: 718252.3.peg.263 and 718252.3.peg.268

68. 10-methyl-3-oxo-dodecanoyl-ACPNADP+ oxidoreductase, EC 1.1.1.100
   10-methyl-3-oxo-dodecanoyl-ACP + proton + Nicotinamide adenine dinucleotide phosphate - reduced <-> 10-methyl-3-hydroxy-dodecanoyl-ACP + Nicotinamide adenine dinucleotide phosphate  (cytosol)
   Genes: 718252.3.peg.205 or 718252.3.peg.264 or 718252.3.peg.533

69. 10-methyl-3-hydroxy-dodecanoyl-ACP hydro-lyase, EC 4.2.1.59
   10-methyl-3-hydroxy-dodecanoyl-ACP -> 10-methyl-trans-dodec-2-enoyl-ACP + Water  (cytosol)
   Genes: 718252.3.peg.262

70. 8-methyl-nonanoyl-ACPmalonyl-[acyl-carrier-protein] C-acyltransferase (decarboxylating), EC 2.3.1.41
   8-methyl-nonanoyl-ACP + proton + Malonyl-[acyl-carrier protein] -> 10-methyl-3-oxo-undecanoyl-ACP + acyl carrier protein + Carbon dioxide  (cytosol)
   Genes: 718252.3.peg.263 and 718252.3.peg.268

71. 10-methyl-3-oxo-undecanoyl-ACPNADP+ oxidoreductase, EC 1.1.1.100
   10-methyl-3-oxo-undecanoyl-ACP + proton + Nicotinamide adenine dinucleotide phosphate - reduced <-> 10-methyl-3-hydroxy-undecanoyl-ACP + Nicotinamide adenine dinucleotide phosphate  (cytosol)
   Genes: 718252.3.peg.205 or 718252.3.peg.264 or 718252.3.peg.533

72. 10-methyl-3-hydroxy-undecanoyl-ACP hydro-lyase, EC 4.2.1.59
   10-methyl-3-hydroxy-undecanoyl-ACP -> 10-methyl-trans-undec-2-enoyl-ACP + Water  (cytosol)
   Genes: 718252.3.peg.262

73. 9-methyl-decanoyl-ACPmalonyl-[acyl-carrier-protein] C-acyltransferase (decarboxylating), EC 2.3.1.41
   9-methyl-decanoyl-ACP + proton + Malonyl-[acyl-carrier protein] -> 11-methyl-3-oxo-dodecanoyl-ACP + acyl carrier protein + Carbon dioxide  (cytosol)
   Genes: 718252.3.peg.263 and 718252.3.peg.268

74. 11-methyl-3-oxo-dodecanoyl-ACPNADP+ oxidoreductase, EC 1.1.1.100
   11-methyl-3-oxo-dodecanoyl-ACP + proton + Nicotinamide adenine dinucleotide phosphate - reduced <-> 11-methyl-3-hydroxy-dodecanoyl-ACP + Nicotinamide adenine dinucleotide phosphate  (cytosol)
   Genes: 718252.3.peg.205 or 718252.3.peg.264 or 718252.3.peg.533

75. 11-methyl-3-hydroxy-dodecanoyl-ACP hydro-lyase, EC 4.2.1.59
   11-methyl-3-hydroxy-dodecanoyl-ACP -> 11-methyl-trans-dodec-2-enoyl-ACP + Water  (cytosol)
   Genes: 718252.3.peg.262

76. 3-hydroxyacyl-CoA ((R)-3-hydroxybutanoyl-CoA), EC 4.2.1.55
   (R)-3-hydroxybutanoyl-CoA(4-) <-> crotonoyl-CoA(4-) + Water  (cytosol)
   Genes: 718252.3.peg.242

77. 3-hydroxyacyl-CoA dehydratase (3-hydroxybutanoyl-CoA), EC 4.2.1.17
   (S)-3-hydroxybutanoyl-CoA(4-) <-> crotonoyl-CoA(4-) + Water  (cytosol)

78. fatty-acid--CoA ligase (tetradecanoate)
   ATP + Coenzyme A + tetradecanoate (n-C14:0) <-> AMP + Diphosphate + Tetradecanoyl-CoA (n-C14:0CoA)  (cytosol)
   Genes: (718252.3.peg.637 and 718252.3.peg.638) or 718252.3.peg.869

79. C160 Fatty Acid Activation, EC 6.2.1.3
   ATP + Coenzyme A + Hexadecanoate (n-C16:0) -> AMP + Palmitoyl-CoA (n-C16:0CoA) + Diphosphate  (cytosol)
   Genes: (718252.3.peg.637 and 718252.3.peg.638) or 718252.3.peg.869

80. Fatty-Acid- Coenzyme A Ligase (Hexadecenoate)
   ATP + Coenzyme A + Hexadecenoate (n-C16:1) <-> AMP + Hexadecenoyl-CoA (n-C16:1CoA) + Diphosphate  (cytosol)
   Genes: (718252.3.peg.637 and 718252.3.peg.638) or 718252.3.peg.869

81. C180 Fatty Acid Activation, EC 6.2.1.3
   ATP + Coenzyme A + octadecanoate (n-C18:0) -> AMP + Diphosphate + Stearoyl-CoA (n-C18:0CoA)  (cytosol)
   Genes: (718252.3.peg.637 and 718252.3.peg.638) or 718252.3.peg.869

82. C181 Fatty Acid Activation, EC 6.2.1.3
   ATP + Coenzyme A + octadecenoate (n-C18:1) -> AMP + Octadecenoyl-CoA (n-C18:1CoA) + Diphosphate  (cytosol)
   Genes: (718252.3.peg.637 and 718252.3.peg.638) or 718252.3.peg.869

83. fatty-acid--CoA ligase (ANTEISO15), EC 6.2.1.3
   ATP + Coenzyme A + Fatty acid (Anteiso-C15:0) <-> fa4coa,Anteiso-C15:0 CoA Anteisopentadecanoyl-CoA + AMP + Diphosphate  (cytosol)
   Genes: (718252.3.peg.637 and 718252.3.peg.638) or 718252.3.peg.869

84. fatty-acid--CoA ligase (ANTEISO17), EC 6.2.1.3
   ATP + Coenzyme A + Fatty acid (Anteiso-C17:0) <-> fa12coa,Anteiso-C17:0 CoA Anteisoheptadecanoyl-CoA + AMP + Diphosphate  (cytosol)
   Genes: (718252.3.peg.637 and 718252.3.peg.638) or 718252.3.peg.869

85. fatty-acid--CoA ligase (ISO14), EC 6.2.1.3
   ATP + Coenzyme A + Fatty acid (Iso-C14:0) <-> AMP + fa1coa,Iso-C14:0 CoA Isotetradecanoyl-CoA + Diphosphate  (cytosol)
   Genes: (718252.3.peg.637 and 718252.3.peg.638) or 718252.3.peg.869

86. fatty-acid--CoA ligase (ISO15), EC 6.2.1.3
   ATP + Coenzyme A + Fatty acid (Iso-C15:0) <-> AMP + fa3coa,Iso-C15:0 CoA Isopentadecanoyl-CoA + Diphosphate  (cytosol)
   Genes: (718252.3.peg.637 and 718252.3.peg.638) or 718252.3.peg.869

87. fatty-acid--CoA ligase (ISO16), EC 6.2.1.3
   ATP + Coenzyme A + Fatty acid (iso-C16:0) <-> AMP + fa6coa,Iso-C16:0 CoA Isohexadecanoyl-CoA + Diphosphate  (cytosol)
   Genes: (718252.3.peg.637 and 718252.3.peg.638) or 718252.3.peg.869

88. fatty-acid--CoA ligase (ISO17), EC 6.2.1.3
   ATP + Coenzyme A + Fatty acid (Iso-C17:0) <-> AMP + fa11coa, Iso-C17:0 CoA Isoheptadecanoyl-CoA + Diphosphate  (cytosol)
   Genes: (718252.3.peg.637 and 718252.3.peg.638) or 718252.3.peg.869

89. 3-hydroxyacyl-CoA dehydrogenase (acetoacetyl-CoA), EC 1.1.1.35
   Acetoacetyl-CoA + proton + Nicotinamide adenine dinucleotide - reduced <-> (S)-3-hydroxybutanoyl-CoA(4-) + Nicotinamide adenine dinucleotide  (cytosol)

90. beta-ketoacyl-ACP synthase, EC 2.3.1.41
   Acetyl-ACP + proton + Malonyl-[acyl-carrier protein] -> acyl carrier protein + Acetoacetyl-ACP + Carbon dioxide  (cytosol)
   Genes: 718252.3.peg.263 and 718252.3.peg.268

91. 3-oxoacyl-[acyl-carrier-protein] reductase (n-C4:0), EC 1.1.1.100
   Acetoacetyl-ACP + proton + Nicotinamide adenine dinucleotide phosphate - reduced <-> (3R)-3-Hydroxyacyl-[acyl-carrier protein] + Nicotinamide adenine dinucleotide phosphate  (cytosol)
   Genes: 718252.3.peg.205 or 718252.3.peg.264 or 718252.3.peg.533

92. 3-hydroxyacyl-[acyl-carrier-protein] dehydratase (n-C4:0), EC 4.2.1.59
   (3R)-3-Hydroxyacyl-[acyl-carrier protein] -> But-2-enoyl-[acyl-carrier protein] + Water  (cytosol)
   Genes: 718252.3.peg.262

Genes: 718252.3.peg.262, 718252.3.peg.205, 718252.3.peg.264, 718252.3.peg.533, 718252.3.peg.263, 718252.3.peg.268, 718252.3.peg.242, 718252.3.peg.637, 718252.3.peg.638, 718252.3.peg.869